A KEGG organism pathway
Organism: Haemophilus influenzae Hi375 (Prokaryotes > Bacteria > other Gammaproteobacteria > Haemophilus) (part 2 of 5)
Genes are placed on KEGG's reference pathway by orthology. The organism may not use every step.

Reaction sequence 9 (genes listed for only part of it)
3. L-Aspartate 4-semialdehyde <=> L-Homoserine. L-Homoserine + NAD+ <=> L-Aspartate 4-semialdehyde + NADH + H+ (R01773, EC 1.1.1.3). Catalysed by bifunctional aspartokinase / homoserine dehydrogenase 1: thrA. Alternatively: L-Homoserine + NADP+ <=> L-Aspartate 4-semialdehyde + NADPH + H+ (R01775, EC 1.1.1.3). Catalysed by bifunctional aspartokinase / homoserine dehydrogenase 1: thrA.
4. L-Homoserine <=> O-Succinyl-L-homoserine. Succinyl-CoA + L-Homoserine <=> CoA + O-Succinyl-L-homoserine (R01777, EC 2.3.1.46). Catalysed by homoserine O-acetyltransferase/O-succinyltransferase: NF38_06200.
5. O-Succinyl-L-homoserine <=> L-Cystathionine. O-Succinyl-L-homoserine + L-Cysteine <=> L-Cystathionine + Succinate (R03260, EC 2.5.1.48). Catalysed by cystathionine gamma-synthase: NF38_05060.
6. From the product of step 3: L-Homoserine <=> O-Phospho-L-homoserine. ATP + L-Homoserine <=> ADP + O-Phospho-L-homoserine (R01771, EC 2.7.1.39). Catalysed by homoserine kinase: NF38_05030.
7. O-Phospho-L-homoserine <=> L-Cystathionine. Reaction R13363. No gene is listed for this step.
8. L-Cystathionine <=> L-Homocysteine. L-Cystathionine + H2O <=> L-Homocysteine + Ammonia + Pyruvate (R01286, EC 4.4.1.13). Catalysed by cysteine-S-conjugate beta-lyase: NF38_04810; cysteine-S-conjugate beta-lyase: NF38_08570.
9. L-Homocysteine <=> L-Methionine. 5-Methyltetrahydropteroyltri-L-glutamate + L-Homocysteine <=> Tetrahydropteroyltri-L-glutamate + L-Methionine (R04405, EC 2.1.1.14). Catalysed by 5-methyltetrahydropteroyltriglutamate--homocysteine methyltransferase: NF38_05715.

Reaction sequence 10
1. ADP <=> dADP. dADP + Thioredoxin disulfide + H2O <=> Thioredoxin + ADP (R02017, EC 1.17.4.1). Catalysed by ribonucleoside-diphosphate reductase alpha chain: NF38_05935; ribonucleoside-diphosphate reductase beta chain: NF38_05930.
2. dADP <=> dATP. ATP + dADP <=> ADP + dATP (R01137, EC 2.7.4.6). Catalysed by nucleoside-diphosphate kinase: NF38_00595.
3. New starting compound: GDP <=> dGDP. dGDP + Thioredoxin disulfide + H2O <=> GDP + Thioredoxin (R02019, EC 1.17.4.1). Catalysed by ribonucleoside-diphosphate reductase alpha chain: NF38_05935; ribonucleoside-diphosphate reductase beta chain: NF38_05930.
4. dGDP <=> dGTP. ATP + dGDP <=> ADP + dGTP (R01857, EC 2.7.4.6). Catalysed by nucleoside-diphosphate kinase: NF38_00595.
5. New starting compound: CDP <=> dCDP. dCDP + Thioredoxin disulfide + H2O <=> Thioredoxin + CDP (R02024, EC 1.17.4.1). Catalysed by ribonucleoside-diphosphate reductase alpha chain: NF38_05935; ribonucleoside-diphosphate reductase beta chain: NF38_05930.
6. dCDP <=> dCTP. ATP + dCDP <=> ADP + dCTP (R02326, EC 2.7.4.6). Catalysed by nucleoside-diphosphate kinase: NF38_00595.
7. New starting compound: UDP <=> dUDP. dUDP + Thioredoxin disulfide + H2O <=> Thioredoxin + UDP (R02018, EC 1.17.4.1). Catalysed by ribonucleoside-diphosphate reductase alpha chain: NF38_05935; ribonucleoside-diphosphate reductase beta chain: NF38_05930.
8. dUDP <=> dUTP. ATP + dUDP <=> ADP + dUTP (R02331, EC 2.7.4.6). Catalysed by nucleoside-diphosphate kinase: NF38_00595.

Reaction sequence 11
1. Oxaloacetate <=> Phosphoenolpyruvate. ATP + Oxaloacetate <=> ADP + Phosphoenolpyruvate + CO2 (R00341, EC 4.1.1.49). Catalysed by phosphoenolpyruvate carboxykinase (ATP): NF38_00895.
2. Phosphoenolpyruvate <=> 2-Phospho-D-glycerate. 2-Phospho-D-glycerate <=> Phosphoenolpyruvate + H2O (R00658, EC 4.2.1.11). Catalysed by enolase 1/2/3: eno (NF38_00305).
3. 2-Phospho-D-glycerate <=> 3-Phospho-D-glycerate (R01518, EC 5.4.2.11). Catalysed by 2,3-bisphosphoglycerate-dependent phosphoglycerate mutase: gpmA (NF38_01170).
4. 3-Phospho-D-glycerate <=> 3-Phospho-D-glyceroyl phosphate. ATP + 3-Phospho-D-glycerate <=> ADP + 3-Phospho-D-glyceroyl phosphate (R01512, EC 2.7.2.3). Catalysed by phosphoglycerate kinase: NF38_02450.
5. 3-Phospho-D-glyceroyl phosphate <=> D-Glyceraldehyde 3-phosphate. D-Glyceraldehyde 3-phosphate + Orthophosphate + NAD+ <=> 3-Phospho-D-glyceroyl phosphate + NADH + H+ (R01061, EC 1.2.1.12). Catalysed by glyceraldehyde 3-phosphate dehydrogenase (phosphorylating): NF38_05485.
6. D-Glyceraldehyde 3-phosphate <=> Glycerone phosphate (R01015, EC 5.3.1.1). Catalysed by triosephosphate isomerase (TIM): NF38_01740.
7. Glycerone phosphate + D-Glyceraldehyde 3-phosphate <=> D-Fructose 1,6-bisphosphate. D-Fructose 1,6-bisphosphate <=> Glycerone phosphate + D-Glyceraldehyde 3-phosphate (R01068, EC 4.1.2.13). Catalysed by fructose-bisphosphate aldolase, class II: NF38_02455.
8. D-Fructose 1,6-bisphosphate <=> D-Fructose 6-phosphate. D-Fructose 1,6-bisphosphate + H2O <=> D-Fructose 6-phosphate + Orthophosphate (R00762, EC 3.1.3.11). Catalysed by fructose-1,6-bisphosphatase II: NF38_01795; fructose-1,6-bisphosphatase I: NF38_08045.

Reaction sequence 12
1. GTP <=> Formamidopyrimidine nucleoside triphosphate. Reaction R00428 (folE), as in step 1 of reaction sequence 2.
2. Formamidopyrimidine nucleoside triphosphate <=> 2,5-Diaminopyrimidine nucleoside triphosphate. Reaction R05046 (folE), as in step 2 of reaction sequence 2.
3. 2,5-Diaminopyrimidine nucleoside triphosphate <=> 2,5-Diamino-6-(5'-triphosphoryl-3',4'-trihydroxy-2'-oxopentyl)-amino-4-oxopyrimidine. Reaction R05048 (folE), as in step 3 of reaction sequence 2.
4. 2,5-Diamino-6-(5'-triphosphoryl-3',4'-trihydroxy-2'-oxopentyl)-amino-4-oxopyrimidine <=> 7,8-Dihydroneopterin 3'-triphosphate. Reaction R04639 (folE), as in step 4 of reaction sequence 2.
5. 7,8-Dihydroneopterin 3'-triphosphate <=> 6-Carboxy-5,6,7,8-tetrahydropterin. 7,8-Dihydroneopterin 3'-triphosphate + H2O <=> 6-Carboxy-5,6,7,8-tetrahydropterin + Acetaldehyde + Triphosphate (R09959, EC 4.1.2.50). Catalysed by 6-pyruvoyltetrahydropterin/6-carboxytetrahydropterin synthase: NF38_08195.
6. 6-Carboxy-5,6,7,8-tetrahydropterin <=> 7-Carboxy-7-carbaguanine. 6-Carboxy-5,6,7,8-tetrahydropterin <=> 7-Carboxy-7-carbaguanine + Ammonia (R10002, EC 4.3.99.3). Catalysed by 7-carboxy-7-deazaguanine synthase: NF38_08200.
7. 7-Carboxy-7-carbaguanine <=> 7-Cyano-7-carbaguanine. 2 ATP + Ammonia + 7-Carboxy-7-carbaguanine <=> 2 AMP + 2 Diphosphate + 7-Cyano-7-carbaguanine (R09978, EC 6.3.4.20). Catalysed by 7-cyano-7-deazaguanine synthase: NF38_08190.
8. 7-Cyano-7-carbaguanine <=> 7-Aminomethyl-7-carbaguanine. 7-Aminomethyl-7-carbaguanine + 2 NADP+ <=> 7-Cyano-7-carbaguanine + 2 NADPH + 2 H+ (R07605, EC 1.7.1.13). Catalysed by 7-cyano-7-deazaguanine reductase: queF (NF38_06480).

Reaction sequence 13
1. Phosphoenolpyruvate + D-Erythrose 4-phosphate <=> 2-Dehydro-3-deoxy-D-arabino-heptonate 7-phosphate. Phosphoenolpyruvate + D-Erythrose 4-phosphate + H2O <=> 2-Dehydro-3-deoxy-D-arabino-heptonate 7-phosphate + Orthophosphate (R01826, EC 2.5.1.54). Catalysed by 3-deoxy-7-phosphoheptulonate synthase: NF38_07540.
2. 2-Dehydro-3-deoxy-D-arabino-heptonate 7-phosphate <=> 3-Dehydroquinate. 2-Dehydro-3-deoxy-D-arabino-heptonate 7-phosphate <=> 3-Dehydroquinate + Orthophosphate (R03083, EC 4.2.3.4). Catalysed by 3-dehydroquinate synthase: NF38_04385.
3. 3-Dehydroquinate <=> 3-Dehydroshikimate. 3-Dehydroquinate <=> 3-Dehydroshikimate + H2O (R03084, EC 4.2.1.10). Catalysed by 3-dehydroquinate dehydratase II: NF38_00110.
4. 3-Dehydroshikimate <=> Shikimate. Shikimate + NADP+ <=> 3-Dehydroshikimate + NADPH + H+ (R02413, EC 1.1.1.25). Catalysed by shikimate dehydrogenase: NF38_01845.
5. Shikimate <=> Shikimate 3-phosphate. ATP + Shikimate <=> ADP + Shikimate 3-phosphate (R02412, EC 2.7.1.71). Catalysed by shikimate kinase: aroK (NF38_04390).
6. Shikimate 3-phosphate <=> 5-O-(1-Carboxyvinyl)-3-phosphoshikimate. Phosphoenolpyruvate + Shikimate 3-phosphate <=> Orthophosphate + 5-O-(1-Carboxyvinyl)-3-phosphoshikimate (R03460, EC 2.5.1.19). Catalysed by 3-phosphoshikimate 1-carboxyvinyltransferase: NF38_07735.
7. 5-O-(1-Carboxyvinyl)-3-phosphoshikimate <=> Chorismate. 5-O-(1-Carboxyvinyl)-3-phosphoshikimate <=> Chorismate + Orthophosphate (R01714, EC 4.2.3.5). Catalysed by chorismate synthase: NF38_04445.

Reaction sequence 14
1. D-Fructose 6-phosphate <=> D-Glucosamine 6-phosphate. L-Glutamine + D-Fructose 6-phosphate <=> L-Glutamate + D-Glucosamine 6-phosphate (R00768, EC 2.6.1.16). Catalysed by glutamine---fructose-6-phosphate transaminase (isomerizing): NF38_02925.
2. D-Glucosamine 6-phosphate <=> alpha-D-Glucosamine 1-phosphate. alpha-D-Glucosamine 1-phosphate <=> D-Glucosamine 6-phosphate (R02060, EC 5.4.2.10). Catalysed by phosphoglucosamine mutase: glmM (NF38_07200).
3. alpha-D-Glucosamine 1-phosphate <=> N-Acetyl-alpha-D-glucosamine 1-phosphate. Acetyl-CoA + alpha-D-Glucosamine 1-phosphate <=> CoA + N-Acetyl-alpha-D-glucosamine 1-phosphate (R05332, EC 2.3.1.157). Catalysed by bifunctional UDP-N-acetylglucosamine pyrophosphorylase / glucosamine-1-phosphate N-acetyltransferase: glmU (NF38_01940).
4. N-Acetyl-alpha-D-glucosamine 1-phosphate <=> UDP-N-acetyl-alpha-D-glucosamine. UTP + N-Acetyl-alpha-D-glucosamine 1-phosphate <=> Diphosphate + UDP-N-acetyl-alpha-D-glucosamine (R00416, EC 2.7.7.23). Catalysed by bifunctional UDP-N-acetylglucosamine pyrophosphorylase / glucosamine-1-phosphate N-acetyltransferase: glmU.
5. UDP-N-acetyl-alpha-D-glucosamine <=> UDP-N-acetyl-3-(1-carboxyvinyl)-D-glucosamine. Phosphoenolpyruvate + UDP-N-acetyl-alpha-D-glucosamine <=> UDP-N-acetyl-3-(1-carboxyvinyl)-D-glucosamine + Orthophosphate (R00660, EC 2.5.1.7). Catalysed by UDP-N-acetylglucosamine 1-carboxyvinyltransferase: NF38_08705.
6. UDP-N-acetyl-3-(1-carboxyvinyl)-D-glucosamine <=> UDP-N-acetylmuramate. UDP-N-acetylmuramate + NAD+ <=> UDP-N-acetyl-3-(1-carboxyvinyl)-D-glucosamine + NADH + H+ (R03191, EC 1.3.1.98). Catalysed by UDP-N-acetylmuramate dehydrogenase: murB (NF38_04060). Alternatively: UDP-N-acetylmuramate + NADP+ <=> UDP-N-acetyl-3-(1-carboxyvinyl)-D-glucosamine + NADPH + H+ (R03192, EC 1.3.1.98). Catalysed by UDP-N-acetylmuramate dehydrogenase: murB.

Reaction sequence 15
1. Chorismate <=> Anthranilate. Chorismate + Ammonia <=> Anthranilate + Pyruvate + H2O (R00985, EC 4.1.3.27). Catalysed by anthranilate synthase component I: NF38_06755; anthranilate synthase component II: NF38_06760. Alternatively: Chorismate + L-Glutamine <=> Anthranilate + Pyruvate + L-Glutamate (R00986, EC 4.1.3.27). Catalysed by anthranilate synthase component I: NF38_06755; anthranilate synthase component II: NF38_06760.
2. Anthranilate <=> N-(5-Phospho-D-ribosyl)anthranilate. N-(5-Phospho-D-ribosyl)anthranilate + Diphosphate <=> Anthranilate + 5-Phospho-alpha-D-ribose 1-diphosphate (R01073, EC 2.4.2.18). Catalysed by anthranilate phosphoribosyltransferase: NF38_06770.
3. N-(5-Phospho-D-ribosyl)anthranilate <=> 1-(2-Carboxyphenylamino)-1-deoxy-D-ribulose 5-phosphate (R03509, EC 5.3.1.24). Catalysed by indole-3-glycerol phosphate synthase / phosphoribosylanthranilate isomerase: NF38_06775.
4. 1-(2-Carboxyphenylamino)-1-deoxy-D-ribulose 5-phosphate <=> Indoleglycerol phosphate. 1-(2-Carboxyphenylamino)-1-deoxy-D-ribulose 5-phosphate <=> Indoleglycerol phosphate + CO2 + H2O (R03508, EC 4.1.1.48). Catalysed by indole-3-glycerol phosphate synthase / phosphoribosylanthranilate isomerase: NF38_06775.
5. Indoleglycerol phosphate <=> L-Tryptophan. L-Serine + Indoleglycerol phosphate <=> L-Tryptophan + D-Glyceraldehyde 3-phosphate + H2O (R02722, EC 4.2.1.20). Catalysed by tryptophan synthase alpha chain: NF38_07035; tryptophan synthase beta chain: NF38_07030.

Reaction sequence 16
1. UDP <=> dUDP. Reaction R02018 (NF38_05935, NF38_05930), as in step 7 of reaction sequence 10.
2. dUDP <=> dUTP. Reaction R02331 (NF38_00595), as in step 8 of reaction sequence 10.
3. dUTP <=> dUMP. dUTP + H2O <=> dUMP + Diphosphate (R02100, EC 3.6.1.23). Catalysed by dUTP diphosphatase: NF38_00190.
4. dUMP <=> dTMP. dUMP + 5,10-Methylenetetrahydrofolate <=> Dihydrofolate + dTMP (R02101, EC 2.1.1.45). Catalysed by thymidylate synthase: NF38_00450.
5. dTMP <=> dTDP. ATP + dTMP <=> ADP + dTDP (R02094, EC 2.7.4.9). Catalysed by dTMP kinase: NF38_02780.
6. dTDP <=> dTTP. ATP + dTDP <=> ADP + dTTP (R02093, EC 2.7.4.6). Catalysed by nucleoside-diphosphate kinase: NF38_00595.

Reaction sequence 17
1. IMP <=> Xanthosine 5'-phosphate. IMP + NAD+ + H2O <=> Xanthosine 5'-phosphate + NADH + H+ (R01130, EC 1.1.1.205). Catalysed by IMP dehydrogenase: NF38_04285.
2. Xanthosine 5'-phosphate <=> GMP. ATP + Xanthosine 5'-phosphate + Ammonia <=> AMP + Diphosphate + GMP (R01230, EC 6.3.5.2). Catalysed by GMP synthase (glutamine-hydrolysing): guaA (NF38_04280). Alternatively: ATP + Xanthosine 5'-phosphate + L-Glutamine + H2O <=> AMP + Diphosphate + GMP + L-Glutamate (R01231, EC 6.3.5.2). Catalysed by GMP synthase (glutamine-hydrolysing): guaA.
3. GMP <=> GDP. ATP + GMP <=> ADP + GDP (R00332, EC 2.7.4.8). Catalysed by guanylate kinase: NF38_05490.
4. GDP <=> GTP. ATP + GDP <=> ADP + GTP (R00330, EC 2.7.4.6). Catalysed by nucleoside-diphosphate kinase: NF38_00595.

Reaction sequence 18
1. UMP <=> UDP. ATP + UMP <=> ADP + UDP (R00158, EC 2.7.4.22). Catalysed by uridylate kinase: NF38_08785.
2. UDP <=> UTP. ATP + UDP <=> ADP + UTP (R00156, EC 2.7.4.6). Catalysed by nucleoside-diphosphate kinase: NF38_00595.
3. UTP <=> CTP. ATP + UTP + Ammonia <=> ADP + Orthophosphate + CTP (R00571, EC 6.3.4.2). Catalysed by CTP synthase: pyrG (NF38_08730). Alternatively: ATP + UTP + L-Glutamine + H2O <=> ADP + Orthophosphate + CTP + L-Glutamate (R00573, EC 6.3.4.2). Catalysed by CTP synthase: pyrG.
4. CTP <=> CDP. ATP + CDP <=> ADP + CTP (R00570, EC 2.7.4.6). Catalysed by nucleoside-diphosphate kinase: NF38_00595.

Reaction sequence 19
1. Sedoheptulose 7-phosphate <=> D-glycero-beta-D-manno-Heptose 7-phosphate (R05645, EC 5.3.1.28). Catalysed by D-sedoheptulose 7-phosphate isomerase: gmhA (NF38_08240).
2. D-glycero-beta-D-manno-Heptose 7-phosphate <=> D-glycero-beta-D-manno-Heptose 1,7-bisphosphate. ATP + D-glycero-beta-D-manno-Heptose 7-phosphate <=> ADP + D-glycero-beta-D-manno-Heptose 1,7-bisphosphate (R05646, EC 2.7.1.167). Catalysed by D-beta-D-heptose 7-phosphate kinase / D-beta-D-heptose 1-phosphate adenosyltransferase: NF38_07445.
3. D-glycero-beta-D-manno-Heptose 1,7-bisphosphate <=> D-glycero-beta-D-manno-Heptose 1-phosphate. D-glycero-beta-D-manno-Heptose 1,7-bisphosphate + H2O <=> D-glycero-beta-D-manno-Heptose 1-phosphate + Orthophosphate (R05647, EC 3.1.3.82). Catalysed by D-glycero-D-manno-heptose 1,7-bisphosphate phosphatase: NF38_01350.
4. D-glycero-beta-D-manno-Heptose 1-phosphate <=> ADP-D-glycero-beta-D-manno-heptose. ATP + D-glycero-beta-D-manno-Heptose 1-phosphate <=> Diphosphate + ADP-D-glycero-beta-D-manno-heptose (R05644, EC 2.7.7.70). Catalysed by D-beta-D-heptose 7-phosphate kinase / D-beta-D-heptose 1-phosphate adenosyltransferase: NF38_07445.
5. ADP-D-glycero-beta-D-manno-heptose <=> ADP-L-glycero-beta-D-manno-heptose (R05176, EC 5.1.3.20). Catalysed by ADP-L-glycero-D-manno-heptose 6-epimerase: rfaD (NF38_08555).

Reaction sequence 20
1. 2-Oxoglutarate + Enzyme N6-(lipoyl)lysine => [Dihydrolipoyllysine-residue succinyltransferase] S-succinyldihydrolipoyllysine. 2-Oxoglutarate + Thiamin diphosphate <=> 3-Carboxy-1-hydroxypropyl-ThPP + CO2 (R00621, EC 1.2.4.2). Catalysed by 2-oxoglutarate dehydrogenase E1 component: NF38_05920. Then: 3-Carboxy-1-hydroxypropyl-ThPP + Enzyme N6-(lipoyl)lysine <=> [Dihydrolipoyllysine-residue succinyltransferase] S-succinyldihydrolipoyllysine + Thiamin diphosphate (R03316, EC 1.2.4.2). Catalysed by 2-oxoglutarate dehydrogenase E1 component: NF38_05920. Alternatively: 2-Oxoglutarate + Enzyme N6-(lipoyl)lysine <=> [Dihydrolipoyllysine-residue succinyltransferase] S-succinyldihydrolipoyllysine + CO2 (R01700, EC 1.2.4.2). Catalysed by 2-oxoglutarate dehydrogenase E1 component: NF38_05920.
2. [Dihydrolipoyllysine-residue succinyltransferase] S-succinyldihydrolipoyllysine => Succinyl-CoA + Enzyme N6-(dihydrolipoyl)lysine. Succinyl-CoA + Enzyme N6-(dihydrolipoyl)lysine <=> CoA + [Dihydrolipoyllysine-residue succinyltransferase] S-succinyldihydrolipoyllysine (R02570, EC 2.3.1.61). Catalysed by 2-oxoglutarate dehydrogenase E2 component (dihydrolipoamide succinyltransferase): NF38_05925.
3. Enzyme N6-(dihydrolipoyl)lysine <=> Enzyme N6-(lipoyl)lysine. Enzyme N6-(dihydrolipoyl)lysine + NAD+ <=> Enzyme N6-(lipoyl)lysine + NADH + H+ (R07618, EC 1.8.1.4). Catalysed by dihydrolipoyl dehydrogenase: NF38_06055.
4. Succinyl-CoA <=> Succinate. ATP + Succinate + CoA <=> ADP + Orthophosphate + Succinyl-CoA (R00405, EC 6.2.1.5). Catalysed by succinyl-CoA synthetase alpha subunit: NF38_08160; succinyl-CoA synthetase beta subunit: sucC (NF38_08165).
5. Succinate <=> Fumarate. Quinone + Succinate <=> Hydroquinone + Fumarate (R02164, EC 1.3.5.1). Catalysed by succinate dehydrogenase flavoprotein subunit: NF38_00765; succinate dehydrogenase iron-sulfur subunit: NF38_00770; succinate dehydrogenase subunit C: NF38_00775; succinate dehydrogenase subunit D: NF38_00780.
6. Fumarate <=> (S)-Malate. (S)-Malate <=> Fumarate + H2O (R01082, EC 4.2.1.2). Catalysed by fumarate hydratase, class II: fumC (NF38_06820).
7. (S)-Malate <=> Oxaloacetate. (S)-Malate + NAD+ <=> Oxaloacetate + NADH + H+ (R00342, EC 1.1.1.37). Catalysed by malate dehydrogenase: NF38_08095.

Reaction sequence 21
1. Pantothenate <=> D-4'-Phosphopantothenate. ATP + Pantothenate <=> ADP + D-4'-Phosphopantothenate (R03018, EC 2.7.1.33). Catalysed by type I pantothenate kinase: NF38_02015.
2. D-4'-Phosphopantothenate <=> (R)-4'-Phosphopantothenoyl-L-cysteine. CTP + D-4'-Phosphopantothenate + L-Cysteine <=> CMP + Diphosphate + (R)-4'-Phosphopantothenoyl-L-cysteine (R04231, EC 6.3.2.5). Catalysed by phosphopantothenoylcysteine decarboxylase / phosphopantothenate---cysteine ligase: NF38_00195.
3. (R)-4'-Phosphopantothenoyl-L-cysteine <=> Pantetheine 4'-phosphate. (R)-4'-Phosphopantothenoyl-L-cysteine <=> Pantetheine 4'-phosphate + CO2 (R03269, EC 4.1.1.36). Catalysed by phosphopantothenoylcysteine decarboxylase / phosphopantothenate---cysteine ligase: NF38_00195.
4. Pantetheine 4'-phosphate <=> Dephospho-CoA. ATP + Pantetheine 4'-phosphate <=> Diphosphate + Dephospho-CoA (R03035, EC 2.7.7.3). Catalysed by pantetheine-phosphate adenylyltransferase: coaD (NF38_01870).
5. Dephospho-CoA <=> CoA. ATP + Dephospho-CoA <=> ADP + CoA (R00130, EC 2.7.1.24). Catalysed by dephospho-CoA kinase: NF38_00520.

Reaction sequence 22
1. Pimeloyl-[acyl-carrier protein] <=> 8-Amino-7-oxononanoate. Pimeloyl-[acyl-carrier protein] + L-Alanine <=> 8-Amino-7-oxononanoate + Acyl-carrier protein + CO2 (R10124, EC 2.3.1.47). Catalysed by 8-amino-7-oxononanoate synthase: NF38_07570.
2. New starting compound: Pimeloyl-CoA <=> 8-Amino-7-oxononanoate. Pimeloyl-CoA + L-Alanine <=> 8-Amino-7-oxononanoate + CoA + CO2 (R03210, EC 2.3.1.47). Catalysed by 8-amino-7-oxononanoate synthase: NF38_07570.
3. 8-Amino-7-oxononanoate <=> 7,8-Diaminononanoate. S-Adenosyl-L-methionine + 8-Amino-7-oxononanoate <=> S-Adenosyl-4-methylthio-2-oxobutanoate + 7,8-Diaminononanoate (R03231, EC 2.6.1.62). Catalysed by adenosylmethionine---8-amino-7-oxononanoate aminotransferase: NF38_07575.
4. 7,8-Diaminononanoate <=> Dethiobiotin. ATP + 7,8-Diaminononanoate + CO2 <=> ADP + Orthophosphate + Dethiobiotin (R03182, EC 6.3.3.3). Catalysed by dethiobiotin synthetase: NF38_07115, NF38_07555.
5. Dethiobiotin <=> Biotin. Dethiobiotin + Sulfur donor + 2 S-Adenosyl-L-methionine + 2 e- + 2 H+ <=> Biotin + 2 L-Methionine + 2 5'-Deoxyadenosine (R01078, EC 2.8.1.6). Catalysed by biotin synthase: NF38_08925.

Reaction sequence 23
1. GTP <=> (8S)-3',8-Cyclo-7,8-dihydroguanosine 5'-triphosphate. GTP + S-Adenosyl-L-methionine + Reduced acceptor <=> (8S)-3',8-Cyclo-7,8-dihydroguanosine 5'-triphosphate + 5'-Deoxyadenosine + L-Methionine + Acceptor (R09394, EC 4.1.99.22). Catalysed by GTP 3',8-cyclase: moaA (NF38_05860).
2. (8S)-3',8-Cyclo-7,8-dihydroguanosine 5'-triphosphate <=> Precursor Z. (8S)-3',8-Cyclo-7,8-dihydroguanosine 5'-triphosphate + H2O <=> Precursor Z + Diphosphate (R11372, EC 4.6.1.17). Catalysed by cyclic pyranopterin monophosphate synthase: moaC (NF38_05865).
3. Precursor Z <=> Molybdopterin. Precursor Z + 2 Thiocarboxy-[sulfur-carrier protein] <=> Molybdopterin + 2 Sulfur-carrier protein (R09395, EC 2.8.1.12). Catalysed by molybdopterin synthase catalytic subunit: moaE (NF38_05875).
4. Molybdopterin <=> Adenylated molybdopterin. ATP + Molybdopterin <=> Diphosphate + Adenylated molybdopterin (R09726, EC 2.7.7.75). Catalysed by molybdopterin adenylyltransferase: mogA (NF38_03700).
5. Adenylated molybdopterin <=> Molybdoenzyme molybdenum cofactor. Adenylated molybdopterin + Molybdate <=> Molybdoenzyme molybdenum cofactor + AMP + H2O (R09735, EC 2.10.1.1). Catalysed by molybdopterin molybdotransferase: NF38_07130.

Reaction sequence 24
1. IMP <=> N6-(1,2-Dicarboxyethyl)-AMP. GTP + IMP + L-Aspartate <=> GDP + Orthophosphate + N6-(1,2-Dicarboxyethyl)-AMP (R01135, EC 6.3.4.4). Catalysed by adenylosuccinate synthase: NF38_07985.
2. N6-(1,2-Dicarboxyethyl)-AMP <=> AMP. N6-(1,2-Dicarboxyethyl)-AMP <=> Fumarate + AMP (R01083, EC 4.3.2.2). Catalysed by adenylosuccinate lyase: NF38_01955.
3. AMP <=> ADP. ATP + AMP <=> 2 ADP (R00127, EC 2.7.4.3). Catalysed by adenylate kinase: NF38_03635.
4. ADP <=> ATP. ATP + NDP <=> ADP + Nucleoside triphosphate (R00331, EC 2.7.4.6). Catalysed by nucleoside-diphosphate kinase: NF38_00595.

Reaction sequence 25
1. D-Ribulose 5-phosphate <=> D-Arabinose 5-phosphate. D-Arabinose 5-phosphate <=> D-Ribulose 5-phosphate (R01530, EC 5.3.1.13). Catalysed by arabinose-5-phosphate isomerase: NF38_05850.
2. D-Arabinose 5-phosphate <=> 3-Deoxy-D-manno-octulosonate 8-phosphate. 3-Deoxy-D-manno-octulosonate 8-phosphate + Orthophosphate <=> Phosphoenolpyruvate + D-Arabinose 5-phosphate + H2O (R03254, EC 2.5.1.55). Catalysed by 2-dehydro-3-deoxyphosphooctonate aldolase (KDO 8-P synthase): NF38_07590.
3. 3-Deoxy-D-manno-octulosonate 8-phosphate <=> 3-Deoxy-D-manno-octulosonate. 3-Deoxy-D-manno-octulosonate 8-phosphate + H2O <=> 3-Deoxy-D-manno-octulosonate + Orthophosphate (R03350, EC 3.1.3.45). Catalysed by 3-deoxy-D-manno-octulosonate 8-phosphate phosphatase (KDO 8-P phosphatase): NF38_05845.
4. 3-Deoxy-D-manno-octulosonate <=> CMP-3-deoxy-D-manno-octulosonate. CTP + 3-Deoxy-D-manno-octulosonate <=> Diphosphate + CMP-3-deoxy-D-manno-octulosonate (R03351, EC 2.7.7.38). Catalysed by 3-deoxy-manno-octulosonate cytidylyltransferase (CMP-KDO synthetase): NF38_05185.

Reaction sequence 26
1. D-Galactose <=> alpha-D-Galactose (R10619, EC 5.1.3.3). Catalysed by aldose 1-epimerase: galM (NF38_00850).
2. alpha-D-Galactose <=> alpha-D-Galactose 1-phosphate. ATP + alpha-D-Galactose <=> ADP + alpha-D-Galactose 1-phosphate (R01092, EC 2.7.1.6). Catalysed by galactokinase: NF38_00845.
3. alpha-D-Galactose 1-phosphate + UDP-glucose <=> UDP-alpha-D-galactose + D-Glucose 1-phosphate. UDP-glucose + alpha-D-Galactose 1-phosphate <=> D-Glucose 1-phosphate + UDP-alpha-D-galactose (R00955, EC 2.7.7.12). Catalysed by UDPglucose--hexose-1-phosphate uridylyltransferase: NF38_00840.
4. UDP-alpha-D-galactose <=> UDP-glucose. UDP-glucose <=> UDP-alpha-D-galactose (R00291, EC 5.1.3.2). Catalysed by UDP-glucose 4-epimerase: NF38_03625.

Reaction sequence 27
1. 3-Methyl-2-oxobutanoic acid + Acetyl-CoA <=> alpha-Isopropylmalate. alpha-Isopropylmalate + CoA <=> Acetyl-CoA + 3-Methyl-2-oxobutanoic acid + H2O (R01213, EC 2.3.3.13). Catalysed by 2-isopropylmalate synthase: NF38_00040.
2. alpha-Isopropylmalate => (2R,3S)-3-Isopropylmalate. alpha-Isopropylmalate <=> 2-Isopropylmaleate + H2O (R03968, EC 4.2.1.33). Catalysed by 3-isopropylmalate/(R)-2-methylmalate dehydratase large subunit: NF38_00030; 3-isopropylmalate/(R)-2-methylmalate dehydratase small subunit: leuD (NF38_00025). Then: (2R,3S)-3-Isopropylmalate <=> 2-Isopropylmaleate + H2O (R04001, EC 4.2.1.33). Catalysed by 3-isopropylmalate/(R)-2-methylmalate dehydratase large subunit: NF38_00030; 3-isopropylmalate/(R)-2-methylmalate dehydratase small subunit: leuD.
3. (2R,3S)-3-Isopropylmalate <=> 4-Methyl-2-oxopentanoate. (2R,3S)-3-Isopropylmalate + NAD+ <=> (2S)-2-Isopropyl-3-oxosuccinate + NADH + H+ (R04426, EC 1.1.1.85). Catalysed by 3-isopropylmalate dehydrogenase: NF38_00035. Then: 4-Methyl-2-oxopentanoate + CO2 <=> (2S)-2-Isopropyl-3-oxosuccinate (R01652). Non-enzymatic.

Reaction sequence 28 (genes listed for only part of it)
1. Acetyl-CoA <=> Malonyl-CoA. ATP + Acetyl-CoA + HCO3- <=> ADP + Orthophosphate + Malonyl-CoA (R00742, EC 6.4.1.2). Catalysed by acetyl-CoA carboxylase, biotin carboxylase subunit: NF38_00100; acetyl-CoA carboxylase carboxyl transferase subunit alpha: NF38_03030; acetyl-CoA carboxylase carboxyl transferase subunit beta: NF38_06185; acetyl-CoA carboxylase biotin carboxyl carrier protein: NF38_00105.
2. Malonyl-CoA <=> Malonyl-[acyl-carrier protein]. Malonyl-CoA + Acyl-carrier protein <=> CoA + Malonyl-[acyl-carrier protein] (R01626, EC 2.3.1.39). Catalysed by [acyl-carrier-protein] S-malonyltransferase: NF38_04640.
3. From the substrate of step 1: Acetyl-CoA <=> Acetyl-[acyl-carrier protein]. Reaction R01624. No gene is listed for this step.
4. Acetyl-[acyl-carrier protein] + Malonyl-[acyl-carrier protein] <=> Acetoacetyl-[acp]. Reaction R04355 (NF38_07480), as in step 1 of reaction sequence 1.
* Alternative to steps 3-4: Acetyl-CoA + Malonyl-[acyl-carrier protein] <=> Acetoacetyl-[acp]. Acetyl-CoA + Malonyl-[acyl-carrier protein] <=> Acetoacetyl-[acp] + CoA + CO2 (R10707, EC 2.3.1.180). Catalysed by 3-oxoacyl-[acyl-carrier-protein] synthase III: NF38_04635.

Reaction sequence 29 (genes listed for only part of it)
1. D-Glucose 1-phosphate <=> UDP-glucose. UTP + D-Glucose 1-phosphate <=> Diphosphate + UDP-glucose (R00289, EC 2.7.7.9). Catalysed by UTP--glucose-1-phosphate uridylyltransferase: NF38_00880.
2. UDP-glucose <=> Amylose. Reaction R00292. No gene is listed for this step.
3. From the substrate of step 1: D-Glucose 1-phosphate <=> ADP-glucose. ATP + D-Glucose 1-phosphate <=> Diphosphate + ADP-glucose (R00948, EC 2.7.7.27). Catalysed by glucose-1-phosphate adenylyltransferase: glgC (NF38_06600).
4. ADP-glucose <=> Amylose. ADP-glucose + Amylose <=> ADP + Amylose (R02421, EC 2.4.1.21). Catalysed by starch synthase: glgA (NF38_06605).
5. Amylose <=> Starch (R02110, EC 2.4.1.18). Catalysed by 1,4-alpha-glucan branching enzyme: NF38_06590.

Reaction sequence 30
1. Octanoyl-[acp] <=> [Lipoyl-carrier protein E2]-N6-octanoyl-L-lysine. Octanoyl-[acp] + Lipoyl-carrier protein E2 <=> [Lipoyl-carrier protein E2]-N6-octanoyl-L-lysine + Acyl-carrier protein (R12427, EC 2.3.1.181). Catalysed by lipoyl(octanoyl) transferase: NF38_05350.
2. [Lipoyl-carrier protein E2]-N6-octanoyl-L-lysine <=> Enzyme N6-(dihydrolipoyl)lysine. [Lipoyl-carrier protein E2]-N6-octanoyl-L-lysine + [Fe-S] cluster scaffold protein carrying a [4Fe-4S]2+ cluster + 2 S-Adenosyl-L-methionine + 2 Reduced [2Fe-2S] ferredoxin + 8 H+ <=> Enzyme N6-(dihydrolipoyl)lysine + [Fe-S] cluster scaffold protein + 2 Hydrogen sulfide + 4 Fe2+ + 2 L-Methionine + 2 5'-Deoxyadenosine + 2 Oxidized [2Fe-2S] ferredoxin (R12423, EC 2.8.1.8). Catalysed by lipoyl synthase: NF38_05355.
3. From the substrate of step 1: Octanoyl-[acp] <=> [Glycine cleavage system H]-N6-octanoyl-L-lysine. Octanoyl-[acp] + Glycine cleavage system H <=> [Glycine cleavage system H]-N6-octanoyl-L-lysine + Acyl-carrier protein (R12428, EC 2.3.1.181). Catalysed by lipoyl(octanoyl) transferase: NF38_05350.
4. [Glycine cleavage system H]-N6-octanoyl-L-lysine <=> Dihydrolipoylprotein. [Glycine cleavage system H]-N6-octanoyl-L-lysine + [Fe-S] cluster scaffold protein carrying a [4Fe-4S]2+ cluster + 2 S-Adenosyl-L-methionine + 2 Reduced [2Fe-2S] ferredoxin + 8 H+ <=> Dihydrolipoylprotein + [Fe-S] cluster scaffold protein + 2 Hydrogen sulfide + 4 Fe2+ + 2 L-Methionine + 2 5'-Deoxyadenosine + 2 Oxidized [2Fe-2S] ferredoxin (R12424, EC 2.8.1.8). Catalysed by lipoyl synthase: NF38_05355.

Reaction sequence 31
1. 5-(2-Hydroxyethyl)-4-methylthiazole <=> 4-Methyl-5-(2-phosphooxyethyl)thiazole. ATP + 5-(2-Hydroxyethyl)-4-methylthiazole <=> ADP + 4-Methyl-5-(2-phosphooxyethyl)thiazole (R04448, EC 2.7.1.50). Catalysed by hydroxyethylthiazole kinase: NF38_02985.
2. New starting compound: 4-Amino-5-hydroxymethyl-2-methylpyrimidine <=> 4-Amino-2-methyl-5-(phosphooxymethyl)pyrimidine. ATP + 4-Amino-5-hydroxymethyl-2-methylpyrimidine <=> ADP + 4-Amino-2-methyl-5-(phosphooxymethyl)pyrimidine (R03471, EC 2.7.1.49). Catalysed by hydroxymethylpyrimidine/phosphomethylpyrimidine kinase: NF38_02980.
3. 4-Amino-2-methyl-5-(phosphooxymethyl)pyrimidine <=> 4-Amino-5-hydroxymethyl-2-methylpyrimidine diphosphate. ATP + 4-Amino-2-methyl-5-(phosphooxymethyl)pyrimidine <=> ADP + 4-Amino-5-hydroxymethyl-2-methylpyrimidine diphosphate (R04509, EC 2.7.4.7). Catalysed by hydroxymethylpyrimidine/phosphomethylpyrimidine kinase: NF38_02980.
4. 4-Amino-5-hydroxymethyl-2-methylpyrimidine diphosphate + 4-Methyl-5-(2-phosphooxyethyl)thiazole <=> Thiamin monophosphate. 4-Amino-5-hydroxymethyl-2-methylpyrimidine diphosphate + 4-Methyl-5-(2-phosphooxyethyl)thiazole <=> Diphosphate + Thiamin monophosphate (R03223, EC 2.5.1.3). Catalysed by thiamine-phosphate pyrophosphorylase: NF38_02975.

Reaction sequence 32
1. 3-Phospho-D-glycerate <=> 3-Phosphonooxypyruvate. 3-Phospho-D-glycerate + NAD+ <=> 3-Phosphonooxypyruvate + NADH + H+ (R01513, EC 1.1.1.95). Catalysed by D-3-phosphoglycerate dehydrogenase / 2-oxoglutarate reductase: NF38_02735.
2. 3-Phosphonooxypyruvate <=> O-Phospho-L-serine. O-Phospho-L-serine + 2-Oxoglutarate <=> 3-Phosphonooxypyruvate + L-Glutamate (R04173, EC 2.6.1.52). Catalysed by phosphoserine aminotransferase: NF38_08305.
3. O-Phospho-L-serine <=> L-Serine. O-Phospho-L-serine + H2O <=> L-Serine + Orthophosphate (R00582, EC 3.1.3.3). Catalysed by phosphoserine phosphatase: NF38_08915.

Reaction sequence 33
1. L-Glutamate <=> L-Glutamyl 5-phosphate. ATP + L-Glutamate <=> ADP + L-Glutamyl 5-phosphate (R00239, EC 2.7.2.11). Catalysed by glutamate 5-kinase: NF38_00470.
2. L-Glutamyl 5-phosphate <=> L-Glutamate 5-semialdehyde. L-Glutamate 5-semialdehyde + Orthophosphate + NADP+ <=> L-Glutamyl 5-phosphate + NADPH + H+ (R03313, EC 1.2.1.41). Catalysed by glutamate-5-semialdehyde dehydrogenase: NF38_06090.
3. L-Glutamate 5-semialdehyde <=> (S)-1-Pyrroline-5-carboxylate. L-Glutamate 5-semialdehyde <=> (S)-1-Pyrroline-5-carboxylate + H2O (R03314). Non-enzymatic.

The pathway described above: Metabolic pathways - Haemophilus influenzae Hi375
KEGG pathway hih01100
